Thiamine metabolism in Dyadobacter psychrophilus
Subsystem of 651661.0 (lanl/friendlyNets), a genome-scale metabolic model of Dyadobacter psychrophilus. It holds 8 reactions and 6 genes.
The model file names no subsystems; reactions are grouped by the subsystem or pathway that their identifiers have in BiGG, VMH, KEGG or MetaCyc, so a group may be only a fragment of its pathway.

- Toxopyrimidine + ATP -> 4-Amino-5-phosphomethyl-2-methylpyrimidine + ADP + H+ in the cytosol. ATP:4-amino-5-hydroxymethyl-2-methylpyrimidine 5-phosphotransferase (EC 2.7.1.49), encoded by SKB56934.1.
- ATP + H+ + 4-Amino-5-phosphomethyl-2-methylpyrimidine -> ADP + 4-Amino-2-methyl-5-diphosphomethylpyrimidine in the cytosol. ATP:4-amino-2-methyl-5-phosphomethylpyrimidine phosphotransferase (EC 2.7.4.7), encoded by SKB56934.1.
- 4-Methyl-5--2-phosphoethyl-thiazole + 4-Amino-2-methyl-5-diphosphomethylpyrimidine -> Thiamine phosphate + PPi in the cytosol. 2-methyl-4-amino-5-hydroxymethylpyrimidine-diphosphate:4-methyl-5-(2-phosphoethyl)-thiazole 2-methyl-4-aminopyridine-5-methenyltransferase (EC 2.5.1.3), encoded by SKB44729.1.
- ATP + H+ + Thiamine phosphate -> ADP + TPP in the cytosol. ATP:thiamin-phosphate phosphotransferase (EC 2.7.4.16), encoded by SKC10610.1.
- 2-(2-Carboxy-4-methylthiazol-5-yl)ethyl phosphate + 2 H+ + 4-Amino-2-methyl-5-diphosphomethylpyrimidine -> CO2 + PPi + Thiamine phosphate in the cytosol. thiamine-phosphate diphosphorylase (EC 2.5.1.3), encoded by SKB44729.1.
- S-Adenosyl-L-methionine + AIR <-> CO + Formate + L-Methionine + H+ + 4-Amino-5-phosphomethyl-2-methylpyrimidine + 5'-Deoxyadenosine in the cytosol. thiC (gene name) (EC 4.1.99.17), encoded by SKB44710.1.
- Thiamin + ATP -> AMP + TPP + H+ in the cytosol. ATP:thiamine diphosphotransferase (EC 2.7.6.2), encoded by SKC12676.1.
- Pyruvate + H+ + Glyceraldehyde3-phosphate -> CO2 + 1-deoxy-D-xylulose5-phosphate in the cytosol. 1-Deoxy-D-xylulose-5-phosphate pyruvate-lyase (carboxylating) (EC 2.2.1.7), encoded by SKC16494.1.